Biotin metabolism in Filifactor alocis (strain ATCC 35896 / D40 B5)
Subsystem of Path2Models BMID000000140685, a genome-scale metabolic model of Filifactor alocis (strain ATCC 35896 / D40 B5). It holds 11 reactions and 12 genes.
The model assigns no subsystems; reactions are grouped by the KEGG pathway of their KEGG reaction, so a group may be only a fragment of its pathway. Arrows are two-way because the pipeline did not curate directions.

- H(+) + AMP + Holo-[carboxylase] ⇌ biotinyl-5'-AMP + Apo-[carboxylase] in the intracellular. Biotinyl-5'-AMP:apo-[carboxylase] ligase (AMP-forming) (EC 6.3.4.10, 6.3.4.11, 6.3.4.15, 6.3.4.9), encoded by HMPREF0389_RS02465 [HMPREF0389_00143].
- H(+) + ATP + biotin ⇌ diphosphate(3-) + biotinyl-5'-AMP in the intracellular. biotin:CoA ligase (AMP-forming) (EC 6.2.1.11, 6.3.4.10, 6.3.4.11, 6.3.4.15, 6.3.4.9), encoded by HMPREF0389_RS02465 [HMPREF0389_00143].
- 2 H(+) + dethiobiotin(1-) + 2 S-adenosyl-L-methionine + 2 e(-) + a sulfur acceptor ⇌ biotin + 2 5'-deoxyadenosine + 2 L-methionine zwitterion in the intracellular. dethiobiotin:sulfur sulfurtransferase (EC 2.8.1.6), encoded by bioB [HMPREF0389_00860] or hydE [HMPREF0389_01136].
- 3 H(+) + dethiobiotin(1-) + ADP + phosphate ⇌ 7,8-diaminononanoate cation + CO(2) + ATP in the intracellular. 7,8-Diaminononanoate:carbon-dioxide cyclo-ligase (EC 6.3.3.3), encoded by bioD [HMPREF0389_01612] or MetaCyc_GHHW_707_MONOMER.
- CO(2) + holo-[acyl-carrier protein] + 3-Ketopimeloyl-[acp] methyl ester ⇌ carboxyacetyl-[acyl-carrier protein] + Glutaryl-[acp] methyl ester in the intracellular. glutaryl-[acp]-methyl-ester:malonyl-[acyl-carrier protein] C-acyltransferase (decarboxylating) (EC 2.3.1.179, 2.3.1.41), encoded by fabF [HMPREF0389_00929].
- CO(2) + holo-[acyl-carrier protein] + 3-Ketoglutaryl-[acp] methyl ester ⇌ carboxyacetyl-[acyl-carrier protein] + Malonyl-[acp] methyl ester in the intracellular. malonyl-[acyl-carrier protein]-methyl-ester:malonyl-[acyl-carrier protein] C-acyltransferase (EC 2.3.1.179, 2.3.1.41), encoded by fabF [HMPREF0389_00929].
- 8-amino-7-oxononanoic acid zwitterion + S-adenosyl-L-methionine ⇌ 7,8-diaminononanoate cation + S-adenosyl-4-methylthio-2-oxobutanoate in the intracellular. S-Adenosyl-L-methionine:8-amino-7-oxononanoate aminotransferase (EC 2.6.1.62), encoded by bioA [HMPREF0389_01613] or MetaCyc_GHHW_706_MONOMER.
- H(+) + NADPH + 3-Ketoglutaryl-[acp] methyl ester ⇌ NADP(+) + 3-Hydroxyglutaryl-[acp] methyl ester in the intracellular. 3-hydroxyglutaryl-[acp]-methyl-ester:NADP+ oxidoreductase (EC 1.1.1.100), encoded by HMPREF0389_RS06825 [HMPREF0389_00904] or fabG [HMPREF0389_00930] or ymfI [HMPREF0389_01112].
- H2O + Enoylglutaryl-[acp] methyl ester ⇌ 3-Hydroxyglutaryl-[acp] methyl ester in the intracellular. 3-hydroxyglutaryl-[acp]-methyl-ester hydro-lyase (EC 4.2.1.59), encoded by fabZ [HMPREF0389_00928].
- H(+) + NADPH + 3-Ketopimeloyl-[acp] methyl ester ⇌ NADP(+) + 3-Hydroxypimeloyl-[acp] methyl ester in the intracellular. 3-hydroxypimeloyl-[acp]-methyl-ester:NADP+ oxidoreductase (EC 1.1.1.100), encoded by HMPREF0389_RS06825 [HMPREF0389_00904] or fabG [HMPREF0389_00930] or ymfI [HMPREF0389_01112].
- H2O + Enoylpimeloyl-[acp] methyl ester ⇌ 3-Hydroxypimeloyl-[acp] methyl ester in the intracellular. 3-hydroxypimeloyl-[acp]-methyl-ester hydro-lyase (EC 4.2.1.59), encoded by fabZ [HMPREF0389_00928].